Heme synthesis in Dermacoccus nishinomiyaensis
Subsystem of Dermacoccus_nishinomiyaensis (opencobra/cobratoolbox), a genome-scale metabolic model of Dermacoccus nishinomiyaensis. It holds 10 reactions and 10 genes.

- L-Glutamate 1-semialdehyde <-> 5-Amino-4-oxopentanoate in the cytosol. glutamate-1-semialdehyde aminotransferase (EC 5.4.3.8), encoded by g.244937.CDS.2514.
- 2 5-Amino-4-oxopentanoate -> 2 H2O + H+ + Porphobilinogen in the cytosol. Porphobilinogen Synthase (EC 4.2.1.24), encoded by g.244937.CDS.2009.
- H2O + 4 Porphobilinogen -> Hydroxymethylbilane + 4 Ammonium in the cytosol. Hydroxymethylbilane Synthase (EC 2.5.1.61, 4.3.1.8), encoded by g.244937.CDS.2196.
- Hydroxymethylbilane -> H2O + Uroporphyrinogen III in the cytosol. Uroporphyrinogen-Iii Synthase (EC 4.2.1.75), encoded by g.244937.CDS.2054 or g.244937.CDS.720.
- 4 H+ + Uroporphyrinogen III -> 4 CO2 + Coproporphyrinogen III in the cytosol. Uroporphyrinogen Decarboxylase (Uroporphyrinogen Iii) (EC 4.1.1.37), encoded by g.244937.CDS.1800.
- Coproporphyrinogen III + 2 H+ + O2 -> 2 CO2 + 2 H2O + Protoporphyrinogen IX in the cytosol. Coproporphyrinogen Oxidase (O2 Required) (EC 1.3.3.3), encoded by g.244937.CDS.1806.
- 3 O2 + 2 Protoporphyrinogen IX -> 6 H2O + 2 Protoporphyrin in the cytosol. protoporphyrin hydrolase, encoded by g.244937.CDS.1546.
- Fe2+ + Protoporphyrin -> 2 H+ + Protoheme in the cytosol. Ferrochelatase, Cytosol, encoded by g.244937.CDS.1893.
- Farnesyl diphosphate + H2O + Protoheme -> Heme O + Diphosphate in the cytosol. Heme O synthase (EC 2.5.1.-), encoded by g.244937.CDS.1599.
- UroporphyrinogenI + 4 H+ -> 4 CO2 + Coproporphyrinogen I in the cytosol. uroporphyrinogen decarboxylase (uroporphyrinogen I), encoded by g.244937.CDS.1800.

Genes: g.244937.CDS.1806, g.244937.CDS.1893, g.244937.CDS.2514, g.244937.CDS.1599, g.244937.CDS.2196, g.244937.CDS.2009, g.244937.CDS.1546, g.244937.CDS.2054, g.244937.CDS.720, g.244937.CDS.1800